Cardiolipin Biosynthesis CL(18:1(9Z)/22:5(4Z,7Z,10Z,13Z,16Z)/20:5(5Z,8Z,11Z,14Z,17Z)/22:5(7Z,10Z,13Z,16Z,19Z)) (SMP0293500, PW299126)

Organism: Mus musculus
Category: Metabolite Pathway / Metabolic
Propagated by homology from PW217745

Reactions among these elements:
1. Dihydroxyacetone phosphate + NADH => Glycerol 3-phosphate + NAD; enzyme: Glycerol-3-phosphate dehydrogenase [NAD(+)], cytoplasmic (Gpd1)
2. Oleoyl-CoA + Glycerol 3-phosphate => Coenzyme A + LysoPA(18:1(9Z)/0:0); enzyme: Glycerol-3-phosphate acyltransferase (Gpam), glycerol-3-phosphate acyltransferase
3. LysoPA(18:1(9Z)/0:0) + Osbondoyl-CoA => PA(18:1(9Z)/22:5(4Z,7Z,10Z,13Z,16Z)) + Coenzyme A; enzyme: 1-Acyl-sn-glycerol-3-phosphate acyltransferase epsilon (Agpat5)
4. Cytidine triphosphate + PA(18:1(9Z)/22:5(4Z,7Z,10Z,13Z,16Z)) => Pyrophosphate + CDP-DG(18:1(9Z)/22:5(4Z,7Z,10Z,13Z,16Z)); enzyme: Phosphatidate cytidylyltransferase 2 (Cds2)
5. CDP-DG(18:1(9Z)/22:5(4Z,7Z,10Z,13Z,16Z)) + Glycerol 3-phosphate => PGP(18:1(9Z)/22:5(4Z,7Z,10Z,13Z,16Z)) + Cytidine monophosphate; enzyme: CDP-diacylglycerol--glycerol-3-phosphate 3-phosphatidyltransferase, mitochondrial (Pgs1)

Proteins:
Glycerol-3-phosphate dehydrogenase [NAD(+)], cytoplasmic (Gpd1, P13707); Glycerol-3-phosphate dehydrogenase [NAD(+)], cytoplasmic (Gpd1, Q5DTS5); 1-Acyl-sn-glycerol-3-phosphate acyltransferase epsilon (Agpat5, Q9D1E8); 1-acyl-sn-glycerol-3-phosphate acyltransferase epsilon (Agpat5, Q8CGN6); Phosphatidate cytidylyltransferase 2 (Cds2, Q99L43); Phosphatidate cytidylyltransferase 2 (Cds2, Q6NSU1); CDP-diacylglycerol--glycerol-3-phosphate 3-phosphatidyltransferase, mitochondrial (Pgs1, Q8BHF7); CDP-diacylglycerol--glycerol-3-phosphate 3-phosphatidyltransferase, mitochondrial (Pgs1, Q8R4R7); Phosphatidylglycerophosphatase and protein-tyrosine phosphatase 1 (Ptpmt1, Q66GT5); Phosphatidylglycerophosphatase and protein-tyrosine phosphatase 1 (Ptpmt1, Q9D622); Glycerol-3-phosphate acyltransferase; Cardiolipin synthase

Genes in the diagram:
Gpam, Crls1

Metabolites:
CDP-DG(18:1(9Z)/22:5(4Z,7Z,10Z,13Z,16Z)); Coenzyme A; Cytidine monophosphate; Cytidine triphosphate; Dihydroxyacetone phosphate; Glycerol 3-phosphate; Hydrogen Ion; LysoPA(18:1(9Z)/0:0); NAD; NADH; Oleoyl-CoA; Osbondoyl-CoA; PA(18:1(9Z)/22:5(4Z,7Z,10Z,13Z,16Z)); PG(16:0/16:0); PGP(18:1(9Z)/22:5(4Z,7Z,10Z,13Z,16Z)); Phosphate; Pyrophosphate; Water

Description:
Cardiolipin (CL) is an important component of the inner mitochondrial membrane where it constitutes about 20% of the total lipid composition. It is essential for the optimal function of numerous enzymes that are involved in mitochondrial energy metabolism (Wikipedia). Cardiolipin biosynthesis occurs mainly in the mitochondria, but there also exists an alternative synthesis route for CDP-diacylglycerol that takes place in the endoplasmic reticulum. This second route may supplement this pathway. All membrane-localized enzymes are coloured dark green in the image. First, dihydroxyacetone phosphate (or glycerone phosphate) from glycolysis is used by the cytosolic enzyme glycerol-3-phosphate dehydrogenase [NAD(+)] to synthesize sn-glycerol 3-phosphate. Second, the mitochondrial outer membrane enzyme glycerol-3-phosphate acyltransferase esterifies an acyl-group to the sn-1 position of sn-glycerol 3-phosphate to form 1-acyl-sn-glycerol 3-phosphate (lysophosphatidic acid or LPA). Third, the enzyme 1-acyl-sn-glycerol-3-phosphate acyltransferase converts LPA into phosphatidic acid (PA or 1,2-diacyl-sn-glycerol 3-phosphate) by esterifying an acyl-group to the sn-2 position of the glycerol backbone. PA is then transferred to the inner mitochondrial membrane to continue cardiolipin synthesis. Fourth, magnesium-dependent phosphatidate cytidylyltransferase catalyzes the conversion of PA into CDP-diacylglycerol. Fifth, CDP-diacylglycerol--glycerol-3-phosphate 3-phosphatidyltransferase synthesizes phosphatidylglycerophosphate (PGP). Sixth, phosphatidylglycerophosphatase and protein-tyrosine phosphatase dephosphorylates PGP to form phosphatidylglycerol (PG). Last, cardiolipin synthase catalyzes the synthesis of cardiolipin by transferring a phosphatidyl group from a second CDP-diacylglycerol to PG. It requires a divalent metal cation cofactor.

References:
PMID 3027100, PMID 3755721, PMID 3015943, PMID 1721057, PMID 16682971, PMID 16141072